A KEGG organism pathway
Organism: Rhodococcus pyridinivorans TG9 (Prokaryotes > Bacteria > Actinomycetota > Rhodococcus)
The steps and any description are KEGG's general ones. This genome's genes are matched to them by orthology.

Reaction sequence 1 (genes listed for only part of it)
1. GTP => 2,5-Diamino-6-(5-phospho-D-ribosylamino)pyrimidin-4(3H)-one. GTP + 4 H2O <=> Formate + 2,5-Diamino-6-(5-phospho-D-ribosylamino)pyrimidin-4(3H)-one + 2 Orthophosphate (R00425, EC 3.5.4.25). Catalysed by 3,4-dihydroxy 2-butanone 4-phosphate synthase / GTP cyclohydrolase II: CEJ39_13190, CEJ39_10000.
2. 2,5-Diamino-6-(5-phospho-D-ribosylamino)pyrimidin-4(3H)-one => 5-Amino-6-(5'-phosphoribosylamino)uracil. Reaction R03459. No gene is listed for this step.
3. 5-Amino-6-(5'-phosphoribosylamino)uracil => 5-Amino-6-(5'-phospho-D-ribitylamino)uracil. Reaction R03458. No gene is listed for this step.
4. 5-Amino-6-(5'-phospho-D-ribitylamino)uracil => 5-Amino-6-(1-D-ribitylamino)uracil. Reaction R07280. No gene is listed for this step.
5. New starting compound: D-Ribulose 5-phosphate => L-3,4-Dihydroxybutan-2-one 4-phosphate. D-Ribulose 5-phosphate <=> L-3,4-Dihydroxybutan-2-one 4-phosphate + Formate (R07281, EC 4.1.99.12). Catalysed by 3,4-dihydroxy 2-butanone 4-phosphate synthase / GTP cyclohydrolase II: CEJ39_13190, CEJ39_10000.
6. 5-Amino-6-(1-D-ribitylamino)uracil + L-3,4-Dihydroxybutan-2-one 4-phosphate => 6,7-Dimethyl-8-(D-ribityl)lumazine. 5-Amino-6-(1-D-ribitylamino)uracil + L-3,4-Dihydroxybutan-2-one 4-phosphate <=> 6,7-Dimethyl-8-(D-ribityl)lumazine + 2 H2O + Orthophosphate (R04457, EC 2.5.1.78). Catalysed by 6,7-dimethyl-8-ribityllumazine synthase: ribH (CEJ39_14695), CEJ39_13195.
7. 6,7-Dimethyl-8-(D-ribityl)lumazine => Riboflavin. 2 6,7-Dimethyl-8-(D-ribityl)lumazine <=> Riboflavin + 5-Amino-6-(1-D-ribitylamino)uracil (R00066, EC 2.5.1.9). Catalysed by riboflavin synthase: CEJ39_13185.
8. Riboflavin => FMN. ATP + Riboflavin <=> ADP + FMN (R00549, EC 2.7.1.26). Catalysed by riboflavin kinase / FMN adenylyltransferase: ribF (CEJ39_12100).
9. FMN => FAD. ATP + FMN <=> Diphosphate + FAD (R00161, EC 2.7.7.2). Catalysed by riboflavin kinase / FMN adenylyltransferase: ribF.

Further reactions
- Reduced FMN => Dimethylbenzimidazole. Reduced FMN + Oxygen <=> Dimethylbenzimidazole + D-Erythrose 4-phosphate + H2O (R09083, EC 1.13.11.79). Catalysed by 5,6-dimethylbenzimidazole synthase: bluB (CEJ39_06250).
- FMN => Reduced FMN. Reduced FMN + NADP+ <=> FMN + NADPH + H+ (R05706, EC 1.5.1.38). Catalysed by FMN reductase: CEJ39_09990, CEJ39_15665.
- Prenol => Dimethylallyl phosphate. Prenol + ATP <=> Dimethylallyl phosphate + ADP (R12897, EC 2.7.1.-). Catalysed by hydroxyethylthiazole kinase: CEJ39_04395.

The pathway described above: Riboflavin metabolism - Rhodococcus pyridinivorans TG9
KEGG pathway rby00740
Class: Metabolism > Metabolism of cofactors and vitamins
